One subsystem of Nostoc-punctiforme (paromita98/RECONSTRUCTION-OF-GENOME-SCALE-METABOLIC-MODEL), a genome-scale metabolic model of Nostoc punctiforme: 18 reactions and 2 genes.

reaction | equation | compartment | EC | gene rule | PMID
sn-Glycerol-3-phosphate:NAD+ 2-oxidoreductase | H+ + NADH + Glycerone-phosphate → NAD + Glycerol-3-phosphate | cytosol | 1.1.1.8 | NC_010628_1_1176935_1177840 | -
Acyl-CoA:2-acyl-sn-glycerol-3-phosphate O-acyltransferase | Acyl-CoA + 2-Acyl-sn-glycerol 3-phosphate → H+ + CoA + 1,2-diacyl-sn-glycerol 3-phosphate | cytosol | 2.3.1.51 | NC_010628_1_4930731_4930063 | -
1-tetradecanoyl-sn-glycerol 3-phosphate O-acyltransferase (n-C12:0) | H+ + Dodecanoyl-ACP + 1-dodecanoyl-sn-glycerol 3-phosphate → ACP + 1,2-didodecanoyl-sn-glycerol 3-phosphate | cytosol | 2.3.1.51 | NC_010628_1_4930731_4930063 | -
1-tetradecanoyl-sn-glycerol 3-phosphate O-acyltransferase (n-C14:0) | H+ + Myristoyl-ACP + 1-tetradecanoyl-sn-glycerol 3-phosphate ⇌ ACP + 1,2-ditetradecanoyl-sn-glycerol 3-phosphate | cytosol | 2.3.1.51 | NC_010628_1_4930731_4930063 | -
1-tetradec-7-enoyl-sn-glycerol 3-phosphate O-acyltransferase (n-C14:1) | Tetradecenoyl-ACP + 1-tetradec-7-enoyl-sn-glycerol 3-phosphate → ACP + 1,2-ditetradec-7-enoyl-sn-glycerol 3-phosphate | cytosol | 2.3.1.51 | NC_010628_1_4930731_4930063 | -
1-hexadecanoyl-sn-glycerol 3-phosphate O-acyltransferase (n-C16:0) | Palmitoyl-ACP + 1-hexadecanoyl-sn-glycerol 3-phosphate → ACP + 1,2-dihexadecanoyl-sn-glycerol 3-phosphate | cytosol | 2.3.1.51 | NC_010628_1_4930731_4930063 | -
1-hexadec-7-enoyl-sn-glycerol 3-phosphate O-acyltransferase (n-C16:1) | Hexadecenoyl-ACP + 1-hexadec-9-enoyl-sn-glycerol 3-phosphate → ACP + 1,2-dihexadec-9-enoyl-sn-glycerol 3-phosphate | cytosol | 2.3.1.51 | NC_010628_1_4930731_4930063 | -
1-octadecanoyl-sn-glycerol 3-phosphate O-acyltransferase (n-C18:0) | H+ + Octadecanoyl-ACP + 1-octadecanoyl-sn-glycerol 3-phosphate → ACP + 1,2-dioctadecanoyl-sn-glycerol 3-phosphate | cytosol | 2.3.1.51 | NC_010628_1_4930731_4930063 | -
1-octadec-7-enoyl-sn-glycerol 3-phosphate O-acyltransferase (n-C18:1) | Octadecenoyl-ACP + 1-octadec-11-enoyl-sn-glycerol 3-phosphate → ACP + 1,2-dioctadec-11-enoyl-sn-glycerol 3-phosphate | cytosol | 2.3.1.51 | NC_010628_1_4930731_4930063 | -
palmitoyl-1-acylglycerol-3-phosphate O-acyltransferase | Palmitoyl-CoA + 1-hexadecanoyl-sn-glycerol 3-phosphate → CoA + 1,2-dihexadecanoyl-sn-glycerol 3-phosphate | cytosol | 2.3.1.51 | NC_010628_1_4930731_4930063 | -
myristoyl-1-acylglycerol-3-phosphate O-acyltransferase | H+ + Myristoyl-CoA + 1-tetradecanoyl-sn-glycerol 3-phosphate → CoA + 1,2-ditetradecanoyl-sn-glycerol 3-phosphate | cytosol | 2.3.1.51 | NC_010628_1_4930731_4930063 | -
stearoyl-1-acylglycerol-3-phosphate O-acyltransferase | H+ + strcoa + 1-octadecanoyl-sn-glycerol 3-phosphate → CoA + 1,2-dioctadecanoyl-sn-glycerol 3-phosphate | cytosol | 2.3.1.51 | NC_010628_1_4930731_4930063 | -
isoheptadecanoyl-1-acylglycerol-3-phosphate O-acyltransferase | fa11coa + 1-isoheptadecanoyl-sn-glycerol 3-phosphate → H+ + CoA + 1,2-diisoheptadecanoyl-sn-glycerol 3-phosphate | cytosol | 2.3.1.51 | NC_010628_1_4930731_4930063 | -
anteisoheptadecanoyl-1-acylglycerol-3-phosphate O-acyltransferase | fa12coa + 1-anteisoheptadecanoyl-sn-glycerol 3-phosphate → H+ + CoA + 1,2-dianteisoheptadecanoyl-sn-glycerol 3-phosphate | cytosol | 2.3.1.51 | NC_010628_1_4930731_4930063 | -
isotetradecanoyl-1-acylglycerol-3-phosphate O-acyltransferase | fa1coa + 1-isotetradecanoyl-sn-glycerol 3-phosphate → H+ + CoA + 1,2-diisotetradecanoyl-sn-glycerol 3-phosphate | cytosol | 2.3.1.51 | NC_010628_1_4930731_4930063 | -
isopentadecanoyl-1-acylglycerol-3-phosphate O-acyltransferase | fa3coa + 1-isopentadecanoyl-sn-glycerol 3-phosphate → H+ + CoA + 1,2-diisopentadecanoyl-sn-glycerol 3-phosphate | cytosol | 2.3.1.51 | NC_010628_1_4930731_4930063 | -
anteisopentadecanoyl-1-acylglycerol-3-phosphate O-acyltransferase | fa4coa + 1-anteisopentadecanoyl-sn-glycerol 3-phosphate → H+ + CoA + 1,2-dianteisopentadecanoyl-sn-glycerol 3-phosphate | cytosol | 2.3.1.51 | NC_010628_1_4930731_4930063 | -
isohexadecanoyl-1-acylglycerol-3-phosphate O-acyltransferase | fa6coa + 1-isohexadecanoyl-sn-glycerol 3-phosphate → H+ + CoA + 1,2-diisohexadecanoyl-sn-glycerol 3-phosphate | cytosol | 2.3.1.51 | NC_010628_1_4930731_4930063 | -

Subsystem: phosphatidate biosynthesis (yeast)